Pantothenate and CoA biosynthesis in Arcanobacterium haemolyticum (strain ATCC 9345 / DSM 20595 / NBRC 15585 / NCTC 8452 / 11018)
Subsystem of Path2Models BMID000000141523, a genome-scale metabolic model of Arcanobacterium haemolyticum (strain ATCC 9345 / DSM 20595 / NBRC 15585 / NCTC 8452 / 11018). It holds 15 reactions and 14 genes.
The model assigns no subsystems; reactions are grouped by the KEGG pathway of their KEGG reaction, so a group may be only a fragment of its pathway. Arrows are two-way because the pipeline did not curate directions.

reaction | equation | compartment | EC | gene rule | PMID
L-aspartate 1-carboxy-lyase (beta-alanine-forming) | H(+) + L-aspartate(1-) ⇌ CO(2) + beta-alanine zwitterion | intracellular | 4.1.1.11, 4.1.1.15 | Arch_0260 or MetaCyc_GI54_269_MONOMER | -
(R)-Pantoate:beta-alanine ligase (AMP-forming) | H(+) + diphosphate(3-) + AMP + (R)-pantothenate ⇌ beta-alanine zwitterion + ATP + (R)-pantoate | intracellular | 6.3.2.1 | Arch_0259 or MetaCyc_GI54_268_MONOMER | -
Pantothenate amidohydrolase | H2O + (R)-pantothenate ⇌ beta-alanine zwitterion + (R)-pantoate | intracellular | 3.5.1.22 | Arch_0259 | -
(R)-Pantoate:NADP+ 2-oxidoreductase | H(+) + NADPH + 2-dehydropantoate ⇌ NADP(+) + (R)-pantoate | intracellular | 1.1.1.169 | - | -
N-[(R)-4'-Phosphopantothenoyl]-L-cysteine carboxy-lyase | H(+) + N-[(R)-4-phosphonatopantothenoyl]-L-cysteinate ⇌ CO(2) + D-pantetheine 4'-phosphate | intracellular | 4.1.1.36 | Arch_0855 or MetaCyc_GI54_886_MONOMER | -
ATP:pantothenate 4'-phosphotransferase | H(+) + D-pantetheine 4'-phosphate + ADP ⇌ pantetheine + ATP | intracellular | 2.7.1.33, 2.7.1.34 | Arch_1340 | -
ATP:pantetheine-4'-phosphate adenylyltransferase | H(+) + ATP + D-pantetheine 4'-phosphate ⇌ diphosphate(3-) + 3'-dephospho-CoA(2-) | intracellular | 2.7.7.3 | Arch_1083 or MetaCyc_GI54_1122_MONOMER | -
ATP:dephospho-CoA 3'-phosphotransferase | H(+) + CoA + ADP ⇌ ATP + 3'-dephospho-CoA(2-) | intracellular | 2.7.1.24 | Arch_0893 or MetaCyc_GI54_925_MONOMER | -
Dephospho-CoA nucleotidohydrolase | H2O + 3'-dephospho-CoA(2-) ⇌ 2 H(+) + AMP + D-pantetheine 4'-phosphate | intracellular | 3.6.1.9 | Arch_1083 | -
(R)-4'-Phosphopantothenate:L-cysteine ligase | H(+) + diphosphate(3-) + AMP + N-[(R)-4-phosphonatopantothenoyl]-L-cysteinate ⇌ ATP + (R)-4'-phosphopantothenate + L-cysteine zwitterion | intracellular | 6.3.2.5 | Arch_0855 | -
(R)-4'-Phosphopantothenate:L-cysteine ligase | (R)-4'-phosphopantothenate + L-cysteine zwitterion + CTP(3-) ⇌ H(+) + diphosphate(3-) + CMP + N-[(R)-4-phosphonatopantothenoyl]-L-cysteinate | intracellular | 6.3.2.5 | Arch_0855 or MetaCyc_GI54_886_MONOMER | -
ATP:pantothenate 4'-phosphotransferase | H(+) + N-[(R)-4-phosphonatopantothenoyl]-L-cysteinate + ADP ⇌ ATP + N-[(R)-pantothenoyl]-L-cysteinate | intracellular | 2.7.1.33 | Arch_1340 | -
ATP:pantothenate 4'-phosphotransferase | H(+) + (R)-4'-phosphopantothenate + ADP ⇌ ATP + (R)-pantothenate | intracellular | 2.7.1.33 | Arch_1340 or MetaCyc_GI54_1383_MONOMER | -
5,10-Methylenetetrahydrofolate:3-methyl-2-oxobutanoate hydroxymethyltransferase | (6R)-5,10-methylenetetrahydrofolate + H2O + 3-methyl-2-oxobutanoate ⇌ (6S)-5,6,7,8-tetrahydrofolate + 2-dehydropantoate | intracellular | 2.1.2.11 | Arch_0728 or MetaCyc_GI54_753_MONOMER | -
L-Valine:2-oxoglutarate aminotransferase | 3-methyl-2-oxobutanoate + L-glutamate ⇌ L-valine zwitterion + 2-oxoglutarate | intracellular | 2.6.1.42, 2.6.1.6 | - | -